Cardiolipin Biosynthesis CL(14:0/20:3(11Z,14Z,17Z)/16:1(9Z)/16:1(9Z)) (SMP0201888, PW203581)

Organism: Homo sapiens
Category: Metabolic

Summary:
Cardiolipin (CL) is an important component of the inner mitochondrial membrane where it constitutes about 20% of the total lipid composition. It is essential for the optimal function of numerous enzymes that are involved in mitochondrial energy metabolism (Wikipedia). Cardiolipin biosynthesis occurs mainly in the mitochondria, but there also exists an alternative synthesis route for CDP-diacylglycerol that takes place in the endoplasmic reticulum. This second route may supplement this pathway. All membrane-localized enzymes are coloured dark green in the image. First, dihydroxyacetone phosphate (or glycerone phosphate) from glycolysis is used by the cytosolic enzyme glycerol-3-phosphate dehydrogenase [NAD(+)] to synthesize sn-glycerol 3-phosphate. Second, the mitochondrial outer membrane enzyme glycerol-3-phosphate acyltransferase esterifies an acyl-group to the sn-1 position of sn-glycerol 3-phosphate to form 1-acyl-sn-glycerol 3-phosphate (lysophosphatidic acid or LPA). Third, the enzyme 1-acyl-sn-glycerol-3-phosphate acyltransferase converts LPA into phosphatidic acid (PA or 1,2-diacyl-sn-glycerol 3-phosphate) by esterifying an acyl-group to the sn-2 position of the glycerol backbone. PA is then transferred to the inner mitochondrial membrane to continue cardiolipin synthesis. Fourth, magnesium-dependent phosphatidate cytidylyltransferase catalyzes the conversion of PA into CDP-diacylglycerol. Fifth, CDP-diacylglycerol--glycerol-3-phosphate 3-phosphatidyltransferase synthesizes phosphatidylglycerophosphate (PGP). Sixth, phosphatidylglycerophosphatase and protein-tyrosine phosphatase dephosphorylates PGP to form phosphatidylglycerol (PG). Last, cardiolipin synthase catalyzes the synthesis of cardiolipin by transferring a phosphatidyl group from a second CDP-diacylglycerol to PG. It requires a divalent metal cation cofactor.

Proteins:
Glycerol-3-phosphate dehydrogenase [NAD(+)], cytoplasmic (GPD1, P21695); 1-Acyl-sn-glycerol-3-phosphate acyltransferase epsilon (AGPAT5, Q9NUQ2); Phosphatidate cytidylyltransferase 2 (CDS2, O95674); CDP-diacylglycerol--glycerol-3-phosphate 3-phosphatidyltransferase, mitochondrial (PGS1, Q32NB8); Phosphatidylglycerophosphatase and protein-tyrosine phosphatase 1 (PTPMT1, Q8WUK0); Cardiolipin synthase (CRLS1, Q9UJA2); Glycerol-3-phosphate acyltransferase

Genes in the diagram:
GPAM

Metabolites:
CDP-DG(16:1(9Z)/16:1(9Z)); Coenzyme A; Cytidine monophosphate; Cytidine triphosphate; Dihydroxyacetone phosphate; Eicosatrienoyl-CoA; Glycerol 3-phosphate; Hydrogen Ion; LysoPA(14:0/0:0); NAD; NADH; PG(16:0/16:0); Phosphate; Pyrophosphate; Tetradecanoyl-CoA ; Water

Reactions among these elements:
1. Dihydroxyacetone phosphate + NADH => Glycerol 3-phosphate + NAD; catalysed by Glycerol-3-phosphate dehydrogenase [NAD(+)], cytoplasmic (GPD1)
2. Tetradecanoyl-CoA  + Glycerol 3-phosphate => Coenzyme A + LysoPA(14:0/0:0); catalysed by Glycerol-3-phosphate acyltransferase (GPAM), glycerol-3-phosphate acyltransferase

References:
PMID 16678169, PMID 21173190, PMID 22409430, PMID 16460752, PMID 24549054, PMID 7772607, PMID 14702039, PMID 17974005